Phosphatidylcholine Biosynthesis PC(22:4(7Z,10Z,13Z,16Z)/22:0) (SMP0150402, PW152071)

Organism: Bos taurus
Category: Metabolite Pathway / Metabolic
Propagated by homology from SMP0014902

Reactions among these elements:
1. Ethanolamine + Adenosine triphosphate => O-Phosphoethanolamine + Adenosine diphosphate + Hydrogen Ion; catalysed by Choline/ethanolamine kinase
2. Cytidine triphosphate + O-Phosphoethanolamine => Pyrophosphate + CDP-ethanolamine; catalysed by Ethanolamine-phosphate cytidylyltransferase (PCYT2)
3. CDP-ethanolamine + DG(22:4(7Z,10Z,13Z,16Z)/22:0/0:0) => Cytidine monophosphate + PE(22:4(7Z,10Z,13Z,16Z)/22:0); catalysed by Choline/ethanolaminephosphotransferase
4. S-Adenosylmethionine + PE(22:4(7Z,10Z,13Z,16Z)/22:0) => S-Adenosylhomocysteine + PE-NMe(22:4(7Z,10Z,13Z,16Z)/22:0); catalysed by Phosphatidylethanolamine N-methyltransferase
5. PE-NMe(22:4(7Z,10Z,13Z,16Z)/22:0) + S-Adenosylmethionine => PE-NMe2(22:4(7Z,10Z,13Z,16Z)/22:0) + S-Adenosylhomocysteine; catalysed by Phosphatidylethanolamine N-methyltransferase
6. S-Adenosylmethionine + PE-NMe2(22:4(7Z,10Z,13Z,16Z)/22:0) => S-Adenosylhomocysteine + PC(22:4(7Z,10Z,13Z,16Z)/22:0); catalysed by Phosphatidylethanolamine N-methyltransferase
7. Choline + Adenosine triphosphate => Phosphorylcholine + Adenosine diphosphate; catalysed by Choline/ethanolamine kinase
8. Phosphorylcholine + Cytidine triphosphate + Hydrogen Ion => CDP-Choline + Pyrophosphate; catalysed by Choline-phosphate cytidylyltransferase (PCYT2)
9. CDP-Choline + DG(22:4(7Z,10Z,13Z,16Z)/22:0/0:0) => Cytidine monophosphate + Hydrogen Ion + PC(22:4(7Z,10Z,13Z,16Z)/22:0); catalysed by Choline/ethanolaminephosphotransferase
10. Phosphorylcholine => CDP-Choline; catalysed by Choline-phosphate cytidylyltransferase A (PCYT2)
11. PS(22:4(7Z,10Z,13Z,16Z)/22:0) => PE(22:4(7Z,10Z,13Z,16Z)/22:0) + Carbon dioxide; catalysed by Phosphatidylserine decarboxylase

Proteins:
Ethanolamine-phosphate cytidylyltransferase (PCYT2, Q5EA75); Phosphatidylethanolamine N-methyltransferase (PEMT, Q7YRH6); Choline-phosphate cytidylyltransferase; Choline/ethanolamine kinase; Choline/EthanolaminePhosphoTransferase

Genes in the diagram:
CHKA, CHPT1

Metabolites:
Adenosine diphosphate; Adenosine triphosphate; Carbon dioxide; CDP-Choline; CDP-ethanolamine; Choline; Cytidine monophosphate; Cytidine triphosphate; DG(22:4(7Z,10Z,13Z,16Z)/22:0/0:0); Ethanolamine; Hydrogen Ion; O-Phosphoethanolamine; PC(22:4(7Z,10Z,13Z,16Z)/22:0); PE(22:4(7Z,10Z,13Z,16Z)/22:0); PE-NMe(22:4(7Z,10Z,13Z,16Z)/22:0); PE-NMe2(22:4(7Z,10Z,13Z,16Z)/22:0); Phosphorylcholine; PS(22:4(7Z,10Z,13Z,16Z)/22:0); Pyrophosphate; S-Adenosylhomocysteine; S-Adenosylmethionine

Description:
Phosphatidylcholines (PC) are a class of phospholipids that incorporate a phosphocholine headgroup into a diacylglycerol backbone. They are the most abundant phospholipid in eukaryotic cell membranes and has both structural and signalling roles. In eukaryotes, there exist two phosphatidylcholine biosynthesis pathways: the Kennedy pathway and the methylation pathway. The Kennedy pathway begins with the direct phosphorylation of free choline into phosphocholine followed by conversion into CDP-choline and subsequently phosphatidylcholine. It is the major synthesis route in animals. The methylation pathway involves the 3 successive methylations of phosphatidylethanolamine to form phosphatidylcholine. The first reaction of the Kennedy pathway involves the cytosol-localized enzyme choline/ethanolamine kinase catalyzing the conversion of choline into phosphocholine. Second, choline-phosphate cytidylyltransferase, localized to the endoplasmic reticulum membrane, catalyzes the conversion of phosphocholine to CDP-choline. Last, choline/ethanolaminephosphotransferase catalyzes phosphatidylcholine biosynthesis from CDP-choline. It requires either magnesium or manganese ions as cofactors. A parallel Kennedy pathway forms phosphatidylethanolamine from ethanolamine - the only difference being a different enzyme, ethanolamine-phosphate cytidylyltransferase, catalyzing the second step. Phosphatidylethanolamine is also synthesized from phosphatidylserine in the mitochondrial membrane by phosphatidylserine decarboxylase. Phosphatidylethanolamine funnels into the methylation pathway in which phosphatidylethanolamine N-methyltransferase (PEMT) then catalyzes three sequential N-methylation steps to convert phosphatidylethanolamine to phosphatidylcholine. PEMT uses S-adenosyl-L-methionine as a methyl donor.

References:
PMID 16305752, PMID 19393038, PMID 6859873